796_or_mb1_mdr_rdr_dp_mb2_lib_bz_fix (JorgeAEP/JorgeEspejel_MasterThesis): Selenoamino acid metabolism
Organism: an organism or community that the file does not name
4 reactions and 3 genes.
The model file names no subsystems; reactions are grouped by the subsystem or pathway that their identifiers have in BiGG, VMH, KEGG or MetaCyc, so a group may be only a fragment of its pathway.

- ATP + H+ + Selenate -> Adenylylselenate + Diphosphate in the cytosol. Selenate adenylyltransferase (EC 2.7.7.4), encoded by CPMLCC_00502 or (CPMLCC_00501 and CPMLCC_00502).
- Adenylylselenate + ATP -> 3'-Phosphoadenylylselenate + ADP + H+ in the cytosol. Adenylyl-selenate kinase (EC 2.7.1.25), encoded by CPMLCC_00501 and CPMLCC_00502.
- O-Acetyl-L-serine + Selenide -> Acetate + Selenocysteine in the cytosol. O3-Acetyl-L-serine acetate-lyase (adding hydrogen sulfide), cytosol (EC 2.5.1.47), no gene assigned.
- NADPH + Selenocysteine -> L-Alanine + NADP+ + Selenide in the cytosol. Selenocysteine lyase (nadph), encoded by CPMLCC_01268.